One subsystem of Model Exported from COBRA Toolbox (emilpaulitz/PCM), a genome-scale metabolic model of an organism or community that the file does not name: 3 reactions and 1 gene.

1. 2-isopentenyl-diphosphate:AMP delta2-isopentenyltransferase, EC 2.5.1.27
   Adenosine 5-monophosphate + 2 H+, proton + Dimethylallyl_diphosphate + 0.446876 prot_standard -> Diphosphate, Pyrophosphate + N6-Prenyladenosine 5'-phosphate  (chloroplast)

2. dimethylallyl-diphosphate:ATP dimethylallyltransferase, EC 2.5.1.112
   Adenosine 5-triphosphate + 4 H+, proton + Dimethylallyl_diphosphate + 0.974479 prot_G00091 -> Diphosphate, Pyrophosphate + N6-Prenyladenosine 5'-triphosphate  (chloroplast)
   Genes: ATKyr_1_1G33090

3. dimethylallyl-diphosphate:ADP dimethylallyltransferase, EC 2.5.1.112
   Adenosine 5-diphosphate + 3 H+, proton + Dimethylallyl_diphosphate + 0.910189 prot_G00091 -> Diphosphate, Pyrophosphate + N6-Prenyladenosine 5'-diphosphate  (chloroplast)
   Genes: ATKyr_1_1G33090

Subsystem: MetaCyc:trans-zeatin biosynthesis